Pentose and glucuronate interconversions in Bradyrhizobium japonicum
Subsystem of Bradyrhizobium japonicum (jmcamza/biotech-strains-gems), a genome-scale metabolic model of Bradyrhizobium japonicum. It holds 3 reactions and 2 genes.
The model file names no subsystems; reactions are grouped by the subsystem or pathway that their identifiers have in BiGG, VMH, KEGG or MetaCyc, so a group may be only a fragment of its pathway.

1. Ribitol transport in via proton symporter
   H+ [extracellular space] + Ribitol [extracellular space] → H+ [cytosol] + Ribitol [cytosol]

2. Ribitol dehydrogenase, EC 1.1.1.56
   NAD+ + Ribitol ⇌ H+ + NADH + D-Ribulose  (cytosol)
   Genes: WP_014492896.1

3. RBK Dr, EC 2.7.1.16, 2.7.1.47
   ATP + D-Ribulose → ADP + H+ + D-Ribulose 5-phosphate  (cytosol)
   Genes: WP_014496585.1

Genes: WP_014496585.1, WP_014492896.1